AGORA 1.03 Clostridium botulinum A str. ATCC 3502: Arginine and proline metabolism
Organism: Clostridium botulinum A str. ATCC 3502
22 reactions and 33 genes.

1. 1-Pyrroline-4-hydroxy-2-carboxylate aminohydrolase (decyclizing)
   1-Pyrroline-4-hydroxy-2-carboxylate + H2O + H+ <=> 2,5-Dioxopentanoate + Ammonium  (cytosol)
   Genes: g.1398.peg.2024

2. 5-Aminopentanoate:lipoate oxidoreductase (cyclizing)
   5-Aminopentanoate + Lipoate <=> dihydrolipoate + H+ + D-proline  (cytosol)
   Genes: (g.1398.peg.1967 or g.1398.peg.1524) or (g.1398.peg.1291 or g.1398.peg.1098 or g.1398.peg.1595 or g.1398.peg.1268 or g.1398.peg.1060) or (g.1398.peg.1060 or g.1398.peg.1595 or g.1398.peg.1268 or g.1398.peg.1291 or g.1398.peg.1098)

3. proline racemase
   L-proline <=> D-proline  (cytosol)
   Genes: g.1398.peg.1637

4. 5-deoxyadenosine nuclosidase
   5-Deoxyadenosine + H2O => 5-deoxyribose + Adenine  (cytosol)

5. acetylornithine transaminase, EC 2.6.1.11
   N(2)-acetyl-L-ornithine + 2-Oxoglutarate <=> 2-acetamido-5-oxopentanoate + L-glutamate(1-)  (cytosol)
   Genes: g.1398.peg.2218

6. Adenosylmethionine decarboxylase
   S-Adenosyl-L-methionine + H+ <=> S-Adenosylmethioninamine + CO2  (cytosol)
   Genes: g.1398.peg.2341

7. Arginine deiminase
   L-argininium(1+) + H2O => L-citrulline + Ammonium  (cytosol)
   Genes: (g.1398.peg.418 or g.1398.peg.3154) or (g.1398.peg.418 or g.1398.peg.3154)

8. arginine decarboxylase, EC 4.1.1.19
   L-argininium(1+) + H+ => agmatinium(2+) + CO2  (cytosol)
   Genes: g.1398.peg.2933

9. Agmantine deiminase
   agmatinium(2+) + H2O => N-Carbamoylputrescine + Ammonium  (cytosol)
   Genes: g.1398.peg.3525

10. Carbamate kinase
   ATP + CO2 + Ammonium => ADP + Carbamoyl phosphate + 2 H+  (cytosol)
   Genes: g.1398.peg.1086

11. L-Erythro-4-Hydroxyglutamate:2-Oxoglutarate Aminotransferase, EC 2.6.1.23
   2-Oxoglutarate + erythro-4-hydroxy-L-glutamate(1-) => 4-hydroxy-2-oxoglutarate(2-) + L-glutamate(1-)  (cytosol)
   Genes: g.1398.peg.1589 or g.1398.peg.3595 or g.1398.peg.1593 or g.1398.peg.1636 or g.1398.peg.1897 or g.1398.peg.2268 or g.1398.peg.463 or g.1398.peg.1612 or g.1398.peg.920 or g.1398.peg.423

12. 2-dehydro-3-deoxy-phosphogluconate aldolase, EC 4.1.3.16, 4.1.3.42
   4-hydroxy-2-oxoglutarate(2-) <=> glyoxylate + pyruvate  (cytosol)
   Genes: (g.1398.peg.2355 and g.1398.peg.2355) or g.1398.peg.2355

13. gamma-glutamyl-gamma aminobutyric acid dehydrogenase, EC 1.2.1.-
   gamma-glutamyl-gamma-butyraldehyde + H2O + NADP+ <=> gamma-glutamyl-gamma aminobutyric acid + 2 H+ + NADPH  (cytosol)
   Genes: g.1398.peg.2288

14. Gamma-glutamyl-gamma aminobutyric acid dehydrogenase, NAD
   gamma-glutamyl-gamma-butyraldehyde + H2O + NAD+ <=> gamma-glutamyl-gamma aminobutyric acid + 2 H+ + NADH  (cytosol)
   Genes: g.1398.peg.2288

15. methylthioadenosine nucleosidase, EC 3.2.2.16, 3.2.2.9
   5-Methylthioadenosine + H2O => 5-Methylthio-D-ribose + Adenine  (cytosol)
   Genes: g.1398.peg.950 and g.1398.peg.950

16. 5-methylthioribose kinase, EC 2.7.1.100
   5-Methylthio-D-ribose + ATP => 5-Methylthio-5-deoxy-D-ribose 1-phosphate + ADP + H+  (cytosol)
   Genes: g.1398.peg.828

17. 5-Methylthioribose-1-Phosphate Isomerase, EC 5.3.1.23
   5-Methylthio-5-deoxy-D-ribose 1-phosphate <=> 5-Methylthio-5-deoxy-D-ribulose 1-phosphate  (cytosol)
   Genes: g.1398.peg.236

18. ornithine cyclodeaminase, EC 4.3.1.12
   Ornithine => Ammonium + L-proline  (cytosol)
   Genes: g.1398.peg.1401

19. L-ProlineNADP+ 5-oxidoreductase
   NADP+ + L-proline <=> 1-Pyrroline-5-carboxylate + 2 H+ + NADPH  (cytosol)
   Genes: g.1398.peg.2436

20. L-ProlineNAD+ 5-Oxidoreductase, EC 1.5.1.2, 1.5.99.8
   NAD+ + L-proline => 1-Pyrroline-5-carboxylate + 2 H+ + NADH  (cytosol)
   Genes: g.1398.peg.2436

21. ornithine transaminase, EC 2.6.1.13
   2-Oxoglutarate + Ornithine => L-Glutamate 5-semialdehyde + L-glutamate(1-)  (cytosol)

22. Succinylarginine dihydrolase, EC 3.5.3.23
   2 H2O + 2 H+ + N2-Succinyl-L-arginine => CO2 + 2 Ammonium + N2-Succinyl-L-ornithine  (cytosol)
   Genes: g.1398.peg.418 or g.1398.peg.3154

Genes: g.1398.peg.2024, g.1398.peg.1967, g.1398.peg.1524, g.1398.peg.1291, g.1398.peg.1098, g.1398.peg.1595, g.1398.peg.1268, g.1398.peg.1060, g.1398.peg.2218, g.1398.peg.2341, g.1398.peg.3525, g.1398.peg.418, g.1398.peg.3154, g.1398.peg.2933, g.1398.peg.1086, g.1398.peg.2355, g.1398.peg.1589, g.1398.peg.3595, g.1398.peg.1593, g.1398.peg.1636, g.1398.peg.1897, g.1398.peg.2268, g.1398.peg.463, g.1398.peg.1612, g.1398.peg.920, g.1398.peg.423, g.1398.peg.2288, g.1398.peg.950, g.1398.peg.236, g.1398.peg.828, g.1398.peg.1401, g.1398.peg.2436, g.1398.peg.1637